Tyrosine, Tryptophan, and Phenylalanine Metabolism in an organism or community that the file does not name
Subsystem of SRR9222331.asm1 (Gibbons-Lab/2021_microbiome_course_data), a genome-scale metabolic model of an organism or community that the file does not name. It holds 18 reactions and 13 genes.
The model file names no subsystems; reactions are grouped by the subsystem or pathway that their identifiers have in BiGG, VMH, KEGG or MetaCyc, so a group may be only a fragment of its pathway.

- D-Erythrose 4-phosphate + H2O + Phosphoenolpyruvate -> 2-Dehydro-3-deoxy-D-arabino-heptonate 7-phosphate + Phosphate in the cytosol. 3-deoxy-D-arabino-heptulosonate 7-phosphate synthetase (EC 2.5.1.54), encoded by k79_110_45. Rhea 14717, 14718; KEGG R01826; MetaNetX MNXR97218.
- 2-Dehydro-3-deoxy-D-arabino-heptonate 7-phosphate -> 3-Dehydroquinate + Phosphate in the cytosol. 3-dehydroquinate synthase (EC 4.2.3.4), encoded by k79_110_96 or k79_111_51. Rhea 21968, 21969; KEGG R03083; MetaNetX MNXR97447.
- 3-Dehydroquinate -> 3-Dehydroshikimate + H2O in the cytosol. 3-dehydroquinate dehydratase, irreversible (EC 4.2.1.10), encoded by k79_110_96 or k79_14_18 or k79_78_7. Rhea 21096, 21097; KEGG R03084; MetaNetX MNXR97449.
- 3-Dehydroshikimate + H+ + NADPH <-> NADP+ + Shikimate in the cytosol. Shikimate dehydrogenase (EC 1.1.1.25, 1.1.1.282), encoded by k79_110_96 or k79_7_58. Rhea 17737, 17738; KEGG R02413; MetaNetX MNXR104378.
- ATP + Shikimate -> ADP + H+ + Shikimate 5-phosphate in the cytosol. Shikimate kinase (EC 2.7.1.71), encoded by k79_110_96 or k79_111_51. Rhea 13121, 13122; KEGG R02412; MetaNetX MNXR104379.
- Phosphoenolpyruvate + Shikimate 5-phosphate <-> 5-O-(1-Carboxyvinyl)-3-phosphoshikimate + Phosphate in the cytosol. 3-phosphoshikimate 1-carboxyvinyltransferase (EC 2.5.1.19), encoded by k79_110_95 or k79_110_96. Rhea 21256, 21257; KEGG R03460; MetaNetX MNXR103226.
- 5-O-(1-Carboxyvinyl)-3-phosphoshikimate -> Chorismate + Phosphate in the cytosol. Chorismate synthase (EC 4.2.3.5), encoded by k79_110_97. Rhea 21020, 21021; KEGG R01714; MetaNetX MNXR96709.
- Chorismate -> Prephenate in the cytosol. Chorismate mutase (EC 5.4.99.5), encoded by k79_110_45. Rhea 13897, 13898; KEGG R01715; MetaNetX MNXR96708.
- NAD+ + Prephenate -> 3-(4-Hydroxyphenyl)pyruvate + CO2 + NADH in the cytosol. Prephenate dehydrogenase (EC 1.3.1.12), encoded by k79_110_95. Rhea 13869, 13870; KEGG R01728; MetaNetX MNXR103121.
- 2-Oxoglutarate + L-Tyrosine <-> 3-(4-Hydroxyphenyl)pyruvate + L-Glutamate in the cytosol. Tyrosine transaminase (EC 2.6.1.1, 2.6.1.5, 2.6.1.57, 2.6.1.9), encoded by k79_109_8 or k79_53_16 or k79_62_86 or k79_70_110. Rhea 15093, 15094; KEGG R00734; MetaNetX MNXR105000.
- 3-(4-Hydroxyphenyl)pyruvate + L-Glutamate -> 2-Oxoglutarate + L-Tyrosine in the cytosol. Tyrosine transaminase  irreversible (EC 2.6.1.1, 2.6.1.5, 2.6.1.57, 2.6.1.9), encoded by k79_109_8 or k79_70_3. Rhea 15093, 15094; KEGG R00734; MetaNetX MNXR105000.
- 2-Oxoglutarate + L-Phenylalanine <-> L-Glutamate + Phenylpyruvate in the cytosol. Phenylalanine transaminase (EC 2.6.1.1, 2.6.1.5, 2.6.1.57, 2.6.1.9), encoded by k79_109_8 or k79_53_16 or k79_62_86 or k79_70_110 or k79_70_3. Rhea 25152, 25153; KEGG R00694; MetaNetX MNXR126234.
- H+ + Prephenate -> CO2 + H2O + Phenylpyruvate in the cytosol. Prephenate dehydratase (EC 4.2.1.51, 4.2.1.91), encoded by k79_110_45. Rhea 21648, 21649; KEGG R01373; MetaNetX MNXR126086.
- H+ + Indolepyruvate <-> CO2 + Indole 3 acetaldehyde in the cytosol. Indole 3 pyruvate decarboxylase (EC 4.1.1.43, 4.1.1.74), no gene assigned. Rhea 18017, 18018; KEGG R01974; MetaNetX MNXR100837.
- Anthranilate + 5-Phospho-alpha-D-ribose 1-diphosphate -> Diphosphate + N-(5-Phospho-D-ribosyl)anthranilate in the cytosol. Anthranilate phosphoribosyltransferase (EC 2.4.2.18), no gene assigned. Rhea 11768, 11769; KEGG R01073; MetaNetX MNXR95842.
- N-(5-Phospho-D-ribosyl)anthranilate -> 1-(2-Carboxyphenylamino)-1-deoxy-D-ribulose 5-phosphate in the cytosol. Phosphoribosylanthranilate isomerase (irreversible) (EC 5.3.1.24), no gene assigned. Rhea 21540, 21541; KEGG R03509; MetaNetX MNXR103156.
- 1-(2-Carboxyphenylamino)-1-deoxy-D-ribulose 5-phosphate + H+ -> C'-(3-Indolyl)-glycerol 3-phosphate + CO2 + H2O in the cytosol. Indole-3-glycerol-phosphate synthase (EC 4.1.1.48), no gene assigned. Rhea 23476, 23477; KEGG R03508; MetaNetX MNXR100814.
- C'-(3-Indolyl)-glycerol 3-phosphate + L-Serine -> Glyceraldehyde 3-phosphate + H2O + L-Tryptophan in the cytosol. Tryptophan synthase (indoleglycerol phosphate) (EC 4.2.1.20), no gene assigned. Rhea 10532, 10533; KEGG R02722; MetaNetX MNXR104343.